Microbial metabolism in diverse environments - Radiobacillus kanasensis (part 2 of 2)
KEGG pathway rax01120
Organism: Radiobacillus kanasensis (Prokaryotes > Bacteria > Bacilli > Radiobacillus)
Projected from a reference pathway through KEGG orthologs, so not all of it need apply to this organism.

Further reactions:
* D-Fructose 6-phosphate <=> D-Fructose 1,6-bisphosphate. ATP + D-Fructose 6-phosphate <=> ADP + D-Fructose 1,6-bisphosphate (R00756, EC 2.7.1.11). Catalysed by 6-phosphofructokinase 1: pfkA (KO561_12450).
* Oxaloacetate <=> Phosphoenolpyruvate. ATP + Oxaloacetate <=> ADP + Phosphoenolpyruvate + CO2 (R00341, EC 4.1.1.49). Catalysed by phosphoenolpyruvate carboxykinase (ATP): pckA (KO561_07525).
* Thiosulfate <=> Tetrathionate. 2 Thiosulfate + Decylubiquinone <=> Tetrathionate + Decylubiquinol (R07177, EC 1.8.5.2). Catalysed by thiosulfate dehydrogenase (quinone) large subunit: KO561_07975.
* Acetaldehyde <=> Acetate. Acetaldehyde + NAD+ + H2O <=> Acetate + NADH + H+ (R00710, EC 1.2.1.3). Catalysed by aldehyde dehydrogenase (NAD+): KO561_03210.
* Acetaldehyde <=> Acetate. Acetaldehyde + NADP+ + H2O <=> Acetate + NADPH + H+ (R00711, EC 1.2.1.-). Catalysed by aldehyde dehydrogenase: KO561_15680.
* Glycolate <=> Glyoxylate. Glycolate + Oxygen <=> Glyoxylate + Hydrogen peroxide (R00475, EC 1.1.3.15). Catalysed by glycolate dehydrogenase FAD-linked subunit: glcD (KO561_16170); glycolate dehydrogenase iron-sulfur subunit: KO561_16175.
* Glycolate <=> Glyoxylate. Glycolate + Acceptor <=> Glyoxylate + Reduced acceptor (R00476, EC 1.1.99.14). Catalysed by glycolate dehydrogenase FAD-linked subunit: glcD; glycolate dehydrogenase iron-sulfur subunit: KO561_16175.
* Glycolate <=> Glyoxylate. Glycolate + NAD+ <=> Glyoxylate + NADH + H+ (R00717, EC 1.1.1.26). Catalysed by glyoxylate reductase: KO561_13565.
* Pyruvate <=> Phosphoenolpyruvate. ATP + Pyruvate <=> ADP + Phosphoenolpyruvate (R00200, EC 2.7.1.40). Catalysed by pyruvate kinase: pyk (KO561_12445).
* Pyruvate <=> Acetyl-CoA. Pyruvate + CoA + NAD+ <=> Acetyl-CoA + CO2 + NADH + H+ (R00209, EC 1.2.1.104). Catalysed by pyruvate dehydrogenase E1 component subunit alpha: pdhA (KO561_02950), pdhA (KO561_08105); pyruvate dehydrogenase E1 component subunit beta: KO561_08110; dihydrolipoyl dehydrogenase: lpdA (KO561_08120), lpdA (KO561_10800), lpdA (KO561_15595); pyruvate dehydrogenase E2 component (dihydrolipoyllysine-residue acetyltransferase): KO561_08115, KO561_15600.
* Succinate semialdehyde <=> Succinate. Succinate semialdehyde + NAD+ + H2O <=> Succinate + NADH + H+ (R00713, EC 1.2.1.16). Catalysed by succinate-semialdehyde dehydrogenase / glutarate-semialdehyde dehydrogenase: KO561_18205.
* Succinate semialdehyde <=> Succinate. Succinate semialdehyde + NADP+ + H2O <=> Succinate + NADPH + H+ (R00714, EC 1.2.1.16, 1.2.1.79). Catalysed by succinate-semialdehyde dehydrogenase / glutarate-semialdehyde dehydrogenase: KO561_18205.
* L-Glutamate <=> L-Glutamine. 2 L-Glutamate + NADP+ <=> L-Glutamine + 2-Oxoglutarate + NADPH + H+ (R00114, EC 1.4.1.13). Catalysed by glutamate synthase (NADPH) large chain: gltB; glutamate synthase (NADPH) small chain: gltD.
* L-Glutamate <=> 2-Oxoglutarate. L-Glutamate + NAD+ + H2O <=> 2-Oxoglutarate + Ammonia + NADH + H+ (R00243, EC 1.4.1.2). Catalysed by glutamate dehydrogenase: KO561_10470.
* 2-Oxoglutarate <=> Succinyl-CoA. 2-Oxoglutarate + CoA + NAD+ <=> Succinyl-CoA + CO2 + NADH + H+ (R08549, EC 1.2.1.105). Catalysed by 2-oxoglutarate dehydrogenase E1 component: KO561_05090; dihydrolipoyl dehydrogenase: lpdA; 2-oxoglutarate dehydrogenase E2 component (dihydrolipoamide succinyltransferase): odhB (KO561_05095).
* L-Glutamyl-tRNA(Glu) <=> (S)-4-Amino-5-oxopentanoate. L-Glutamyl-tRNA(Glu) + NADPH + H+ <=> (S)-4-Amino-5-oxopentanoate + tRNA(Glu) + NADP+ (R04109, EC 1.2.1.70). Catalysed by glutamyl-tRNA reductase: hemA (KO561_12120).
* (S)-4-Amino-5-oxopentanoate <=> 5-Aminolevulinate. 5-Aminolevulinate <=> (S)-4-Amino-5-oxopentanoate (R02272, EC 5.4.3.8). Catalysed by glutamate-1-semialdehyde 2,1-aminomutase: KO561_04060, hemL (KO561_12095).
* 5-Aminolevulinate <=> Porphobilinogen. 2 5-Aminolevulinate <=> Porphobilinogen + 2 H2O (R00036, EC 4.2.1.24). Catalysed by porphobilinogen synthase: hemB (KO561_12100).
* Porphobilinogen <=> Hydroxymethylbilane. 4 Porphobilinogen + H2O <=> Hydroxymethylbilane + 4 Ammonia (R00084, EC 2.5.1.61). Catalysed by hydroxymethylbilane synthase: hemC (KO561_12110).
* Uroporphyrinogen III <=> Precorrin 2. 2 S-Adenosyl-L-methionine + Uroporphyrinogen III <=> 2 S-Adenosyl-L-homocysteine + Precorrin 2 (R03194, EC 2.1.1.107). Catalysed by uroporphyrin-III C-methyltransferase: cobA (KO561_06975), cobA (KO561_12620).
* 3-Phospho-D-glycerate <=> 3-Phosphonooxypyruvate. 3-Phospho-D-glycerate + NAD+ <=> 3-Phosphonooxypyruvate + NADH + H+ (R01513, EC 1.1.1.95). Catalysed by D-3-phosphoglycerate dehydrogenase / 2-oxoglutarate reductase: KO561_16575, serA (KO561_19935).
* D-Glyceraldehyde 3-phosphate <=> 3-Phospho-D-glycerate. D-Glyceraldehyde 3-phosphate + NADP+ + H2O <=> 3-Phospho-D-glycerate + NADPH + H+ (R01058, EC 1.2.1.9). Catalysed by glyceraldehyde-3-phosphate dehydrogenase (NADP+): KO561_03590.
* Glycerone phosphate <=> Methylglyoxal. Glycerone phosphate <=> Methylglyoxal + Orthophosphate (R01016, EC 4.2.3.3). Catalysed by methylglyoxal synthase: mgsA (KO561_10240).
* D-Ribose 5-phosphate <=> 5-Phospho-alpha-D-ribose 1-diphosphate. ATP + D-Ribose 5-phosphate <=> AMP + 5-Phospho-alpha-D-ribose 1-diphosphate (R01049, EC 2.7.6.1). Catalysed by ribose-phosphate pyrophosphokinase: KO561_16225, KO561_20180.
* D-Lysine <=> 6-Amino-2-oxohexanoate. D-Lysine + 2-Oxo acid <=> 6-Amino-2-oxohexanoate + D-Amino acid (R02851, EC 2.6.1.21). Catalysed by D-alanine transaminase: dat (KO561_05025).
* L-Serine <=> O-Acetyl-L-serine. L-Serine + Acetyl-CoA <=> O-Acetyl-L-serine + CoA (R00586, EC 2.3.1.30). Catalysed by serine O-acetyltransferase: cysE (KO561_00330).
* Hydrogen sulfide + O-Acetyl-L-serine <=> Acetate + L-Cysteine. O-Acetyl-L-serine + Hydrogen sulfide <=> L-Cysteine + Acetate (R00897, EC 2.5.1.47). Catalysed by cysteine synthase: cysK (KO561_09710), cysK (KO561_20330).
* L-Serine <=> 5,10-Methylenetetrahydromethanopterin. L-Serine + 5,6,7,8-Tetrahydromethanopterin <=> 5,10-Methylenetetrahydromethanopterin + Glycine + H2O (R09099, EC 2.1.2.1). Catalysed by glycine hydroxymethyltransferase: KO561_17455.
* 2-Phospho-D-glycerate <=> 3-Phospho-D-glycerate (R01518, EC 5.4.2.11, 5.4.2.12). Catalysed by 2,3-bisphosphoglycerate-dependent phosphoglycerate mutase: KO561_01130, KO561_03945, KO561_09945; 2,3-bisphosphoglycerate-independent phosphoglycerate mutase: gpmI (KO561_14865).
* alpha-D-Glucose 6-phosphate <=> beta-D-Fructose 6-phosphate (R02740, EC 5.3.1.9). Catalysed by glucose-6-phosphate isomerase: KO561_13415.
* 2,3-Dihydroxytoluene <=> 2-Hydroxy-6-keto-2,4-heptadienoate. 2,3-Dihydroxytoluene + Oxygen <=> 2-Hydroxy-6-keto-2,4-heptadienoate (R04089, EC 1.13.11.2). Catalysed by catechol 2,3-dioxygenase: KO561_06615.
* S-(Hydroxymethyl)glutathione <=> S-Formylglutathione. S-(Hydroxymethyl)glutathione + NAD+ <=> S-Formylglutathione + NADH + H+ (R06983, EC 1.1.1.284). Catalysed by S-(hydroxymethyl)glutathione dehydrogenase / alcohol dehydrogenase: KO561_05740.
* D-Gluconic acid <=> 6-Phospho-D-gluconate. ATP + D-Gluconic acid <=> ADP + 6-Phospho-D-gluconate (R01737, EC 2.7.1.12). Catalysed by gluconokinase: KO561_15535.
* 2-Dehydro-3-deoxy-D-gluconate <=> (4S)-4,6-Dihydroxy-2,5-dioxohexanoate. 2-Dehydro-3-deoxy-D-gluconate + NAD+ <=> (4S)-4,6-Dihydroxy-2,5-dioxohexanoate + NADH + H+ (R01542, EC 1.1.1.127). Catalysed by 2-dehydro-3-deoxy-D-gluconate 5-dehydrogenase: kduD (KO561_16425).
* L-Aspartate 4-semialdehyde <=> (2S,4S)-4-Hydroxy-2,3,4,5-tetrahydrodipicolinate. L-Aspartate 4-semialdehyde + Pyruvate <=> (2S,4S)-4-Hydroxy-2,3,4,5-tetrahydrodipicolinate + H2O (R10147, EC 4.3.3.7). Catalysed by 4-hydroxy-tetrahydrodipicolinate synthase: dapA (KO561_09155), dapA (KO561_09775), dapA (KO561_16525), dapA (KO561_16550).
* 3-Hydroxypimeloyl-CoA <=> 3-Oxopimeloyl-CoA. 3-Hydroxypimeloyl-CoA + NAD+ <=> 3-Oxopimeloyl-CoA + NADH + H+ (R05305, EC 1.1.1.35). Catalysed by 3-hydroxyacyl-CoA dehydrogenase: KO561_19130.
* 3-Oxopimeloyl-CoA <=> Glutaryl-CoA. 3-Oxopimeloyl-CoA + CoA <=> Glutaryl-CoA + Acetyl-CoA (R05586, EC 2.3.1.16). Catalysed by acetyl-CoA acyltransferase: KO561_19125.
* Ammonia <=> L-Glutamine. ATP + L-Glutamate + Ammonia <=> ADP + Orthophosphate + L-Glutamine (R00253, EC 6.3.1.2). Catalysed by glutamine synthetase: glnA (KO561_09380).
* Acrylic acid <=> Acrylamide. Acrylic acid + Ammonia <=> Acrylamide + H2O (R05551, EC 3.5.1.4). Catalysed by amidase: KO561_15850, KO561_18630.
* 3'-Phosphoadenylyl sulfate <=> Adenylyl sulfate. 3'-Phosphoadenylyl sulfate + H2O <=> Adenylyl sulfate + Orthophosphate (R00508, EC 3.1.3.7). Catalysed by bifunctional oligoribonuclease and PAP phosphatase NrnA: KO561_12495.
* O-Succinyl-L-homoserine + Hydrogen sulfide <=> L-Homocysteine + Succinate (R01288, EC 2.5.1.48). Catalysed by cystathionine gamma-synthase: KO561_18705.
* D-Glucose 1-phosphate <=> UDP-glucose. UTP + D-Glucose 1-phosphate <=> Diphosphate + UDP-glucose (R00289, EC 2.7.7.9). Catalysed by UTP--glucose-1-phosphate uridylyltransferase: galU (KO561_15215), galU (KO561_16925), galU (KO561_17120).
* UDP-glucose <=> UDP-glucuronate. UDP-glucose + H2O + 2 NAD+ <=> UDP-glucuronate + 2 NADH + 2 H+ (R00286, EC 1.1.1.22). Catalysed by UDPglucose 6-dehydrogenase: KO561_17115.
* Ethanol <=> Acetaldehyde. Ethanol + NAD+ <=> Acetaldehyde + NADH + H+ (R00754, EC 1.1.1.1). Catalysed by S-(hydroxymethyl)glutathione dehydrogenase / alcohol dehydrogenase: KO561_05740.
* D-Fructose 1-phosphate <=> Glycerone phosphate. D-Fructose 1-phosphate <=> Glycerone phosphate + D-Glyceraldehyde (R02568, EC 4.1.2.13). Catalysed by fructose-bisphosphate aldolase, class II: KO561_17555.
* alpha-D-Glucose <=> beta-D-Glucose (R01602, EC 5.1.3.3). Catalysed by aldose 1-epimerase: KO561_18160.
* beta-D-Glucose <=> beta-D-Glucose 6-phosphate. ATP + beta-D-Glucose <=> ADP + beta-D-Glucose 6-phosphate (R01600, EC 2.7.1.2). Catalysed by glucokinase: KO561_11135, KO561_19830.
* alpha-D-Glucose <=> alpha-D-Glucose 6-phosphate. ATP + alpha-D-Glucose <=> ADP + alpha-D-Glucose 6-phosphate (R01786, EC 2.7.1.2). Catalysed by glucokinase: KO561_11135, KO561_19830.
* D-Glucose 1-phosphate <=> alpha-D-Glucose 6-phosphate (R00959, EC 5.4.2.2). Catalysed by phosphoglucomutase: KO561_17750.
* Benzoyl phosphate <=> Benzoate. Benzoyl phosphate + H2O <=> Benzoate + Orthophosphate (R01421, EC 3.6.1.7). Catalysed by acylphosphatase: KO561_09935.
* D-Glucuronate <=> D-Fructuronate (R01482, EC 5.3.1.12). Catalysed by glucuronate isomerase: uxaC.
* L-Homoserine <=> O-Phospho-L-homoserine. ATP + L-Homoserine <=> ADP + O-Phospho-L-homoserine (R01771, EC 2.7.1.39). Catalysed by homoserine kinase: thrB (KO561_13550).
* O-Phospho-L-homoserine <=> L-Threonine. O-Phospho-L-homoserine + H2O <=> L-Threonine + Orthophosphate (R01466, EC 4.2.3.1). Catalysed by threonine synthase: thrC (KO561_13555).
* L-Threonine <=> Glycine. L-Threonine <=> Glycine + Acetaldehyde (R00751, EC 4.1.2.48). Catalysed by threonine aldolase: ltaE (KO561_01620).
* L-Homoserine <=> L-Aspartate 4-semialdehyde. L-Homoserine + NAD+ <=> L-Aspartate 4-semialdehyde + NADH + H+ (R01773, EC 1.1.1.3). Catalysed by homoserine dehydrogenase: KO561_13560, KO561_18695.
* L-Homoserine <=> L-Aspartate 4-semialdehyde. L-Homoserine + NADP+ <=> L-Aspartate 4-semialdehyde + NADPH + H+ (R01775, EC 1.1.1.3). Catalysed by homoserine dehydrogenase: KO561_13560, KO561_18695.
* L-Homoserine <=> O-Succinyl-L-homoserine. Succinyl-CoA + L-Homoserine <=> CoA + O-Succinyl-L-homoserine (R01777, EC 2.3.1.46). Catalysed by homoserine O-acetyltransferase/O-succinyltransferase: KO561_14930.
* 4-Hydroxyphenylacetate <=> 3,4-Dihydroxyphenylacetate. 4-Hydroxyphenylacetate + Oxygen + NADH + H+ <=> 3,4-Dihydroxyphenylacetate + NAD+ + H2O (R02698, EC 1.14.14.9). Catalysed by 4-hydroxyphenylacetate 3-monooxygenase: hpaB (KO561_05005); FAD reductase [NAD(P)H]: KO561_06640, KO561_15520.
* LL-2,6-Diaminoheptanedioate <=> meso-2,6-Diaminoheptanedioate (R02735, EC 5.1.1.7). Catalysed by diaminopimelate epimerase: dapF (KO561_13520).
* meso-2,6-Diaminoheptanedioate <=> L-Lysine. meso-2,6-Diaminoheptanedioate <=> L-Lysine + CO2 (R00451, EC 4.1.1.20). Catalysed by diaminopimelate decarboxylase: lysA (KO561_10625).
* D-Fructose <=> D-Fructose 1-phosphate. Protein N(pi)-phospho-L-histidine + D-Fructose <=> Protein histidine + D-Fructose 1-phosphate (R03232, EC 2.7.1.202). Catalysed by fructose PTS system EIIBC or EIIC component: KO561_15720.
* D-Allose 6-phosphate <=> D-Allulose 6-phosphate (R09030, EC 5.3.1.6). Catalysed by ribose 5-phosphate isomerase B: rpiB.
* 7-Methyl-3-oxo-6-octenoyl-CoA <=> 5-Methylhex-4-enoyl-CoA + Acetyl-CoA. 7-Methyl-3-oxo-6-octenoyl-CoA + CoA <=> 5-Methylhex-4-enoyl-CoA + Acetyl-CoA (R08091, EC 2.3.1.16). Catalysed by acetyl-CoA acyltransferase: KO561_19125.
* 3-Hydroxy-5-methylhex-4-enoyl-CoA <=> 5-Methyl-3-oxo-4-hexenoyl-CoA. 3-Hydroxy-5-methylhex-4-enoyl-CoA + NAD+ <=> 5-Methyl-3-oxo-4-hexenoyl-CoA + NADH + H+ (R08094, EC 1.1.1.35). Catalysed by 3-hydroxyacyl-CoA dehydrogenase: KO561_19155.
* 5-Methyl-3-oxo-4-hexenoyl-CoA <=> 3-Methylcrotonyl-CoA. 5-Methyl-3-oxo-4-hexenoyl-CoA + CoA <=> 3-Methylcrotonyl-CoA + Acetyl-CoA (R08095, EC 2.3.1.16). Catalysed by acetyl-CoA acyltransferase: KO561_19125.
* 2,3,4,5-Tetrahydrodipicolinate <=> (2S,4S)-4-Hydroxy-2,3,4,5-tetrahydrodipicolinate. 2,3,4,5-Tetrahydrodipicolinate + NAD+ + H2O <=> (2S,4S)-4-Hydroxy-2,3,4,5-tetrahydrodipicolinate + NADH + H+ (R04198, EC 1.17.1.8). Catalysed by 4-hydroxy-tetrahydrodipicolinate reductase: dapB (KO561_10245).
* 2,3,4,5-Tetrahydrodipicolinate <=> (2S,4S)-4-Hydroxy-2,3,4,5-tetrahydrodipicolinate. 2,3,4,5-Tetrahydrodipicolinate + NADP+ + H2O <=> (2S,4S)-4-Hydroxy-2,3,4,5-tetrahydrodipicolinate + NADPH + H+ (R04199, EC 1.17.1.8). Catalysed by 4-hydroxy-tetrahydrodipicolinate reductase: dapB.
* N-Succinyl-LL-2,6-diaminoheptanedioate <=> N-Succinyl-2-L-amino-6-oxoheptanedioate. N-Succinyl-LL-2,6-diaminoheptanedioate + 2-Oxoglutarate <=> N-Succinyl-2-L-amino-6-oxoheptanedioate + L-Glutamate (R04475, EC 2.6.1.17). Catalysed by acetylornithine/N-succinyldiaminopimelate aminotransferase: KO561_18385.
* 3-Sulfocatechol <=> 2-Hydroxymuconate. 3-Sulfocatechol + Oxygen + H2O <=> 2-Hydroxymuconate + Sulfite (R07795, EC 1.13.11.2). Catalysed by catechol 2,3-dioxygenase: KO561_06615.
* Chloroacetaldehyde <=> Chloroacetic acid. Chloroacetaldehyde + NAD+ + H2O <=> Chloroacetic acid + NADH + H+ (R05286, EC 1.2.1.3). Catalysed by aldehyde dehydrogenase (NAD+): KO561_03210.
* trans-3-Chloro-2-propene-1-ol <=> trans-3-Chloroallyl aldehyde. trans-3-Chloro-2-propene-1-ol + NAD+ <=> trans-3-Chloroallyl aldehyde + NADH + H+ (R05233, EC 1.1.1.1). Catalysed by S-(hydroxymethyl)glutathione dehydrogenase / alcohol dehydrogenase: KO561_05740.
* trans-3-Chloroallyl aldehyde <=> trans-3-Chloroacrylic acid. trans-3-Chloroallyl aldehyde + H2O <=> trans-3-Chloroacrylic acid + 2 H+ (R05237, EC 1.2.1.3). Catalysed by aldehyde dehydrogenase (NAD+): KO561_03210.
* cis-3-Chloro-2-propene-1-ol <=> cis-3-Chloroallyl aldehyde. cis-3-Chloro-2-propene-1-ol + NAD+ <=> cis-3-Chloroallyl aldehyde + NADH + H+ (R05234, EC 1.1.1.1). Catalysed by S-(hydroxymethyl)glutathione dehydrogenase / alcohol dehydrogenase: KO561_05740.
* cis-3-Chloroallyl aldehyde <=> cis-3-Chloroacrylic acid. cis-3-Chloroallyl aldehyde + H2O <=> cis-3-Chloroacrylic acid + 2 H+ (R05238, EC 1.2.1.3). Catalysed by aldehyde dehydrogenase (NAD+): KO561_03210.
* 3-Vinylcatechol <=> 2-Hydroxy-6-oxoocta-2,4,7-trienoate. 3-Vinylcatechol + Oxygen <=> 2-Hydroxy-6-oxoocta-2,4,7-trienoate (R05404, EC 1.13.11.2). Catalysed by catechol 2,3-dioxygenase: KO561_06615.
* Benzoylacetyl-CoA <=> Benzoyl-CoA. Benzoylacetyl-CoA + CoA <=> Benzoyl-CoA + Acetyl-CoA (R05506, EC 2.3.1.16). Catalysed by acetyl-CoA acyltransferase: KO561_19125.
* 4-Chlorocatechol <=> 5-Chloro-2-hydroxymuconic semialdehyde. 4-Chlorocatechol + Oxygen <=> 5-Chloro-2-hydroxymuconic semialdehyde (R05406, EC 1.13.11.2). Catalysed by catechol 2,3-dioxygenase: KO561_06615.
* D-Mannonate <=> 2-Dehydro-3-deoxy-D-gluconate. D-Mannonate <=> 2-Dehydro-3-deoxy-D-gluconate + H2O (R05606, EC 4.2.1.8). Catalysed by mannonate dehydratase: uxuA (KO561_07590), uxuA (KO561_16485).
* 1-Hydroxymethylnaphthalene <=> 1-Naphthaldehyde. 1-Hydroxymethylnaphthalene + NAD+ <=> 1-Naphthaldehyde + NADH + H+ (R06917, EC 1.1.1.1). Catalysed by S-(hydroxymethyl)glutathione dehydrogenase / alcohol dehydrogenase: KO561_05740.
* (2-Naphthyl)methanol <=> 2-Naphthaldehyde. (2-Naphthyl)methanol + NAD+ <=> 2-Naphthaldehyde + NADH + H+ (R06927, EC 1.1.1.1). Catalysed by S-(hydroxymethyl)glutathione dehydrogenase / alcohol dehydrogenase: KO561_05740.
* 2-Phenylacetamide <=> Phenylacetic acid. 2-Phenylacetamide + H2O <=> Phenylacetic acid + Ammonia (R02540, EC 3.5.1.4). Catalysed by amidase: KO561_15850, KO561_18630.
* Benzamide <=> Benzoate. Benzamide + H2O <=> Benzoate + Ammonia (R05590, EC 3.5.1.4). Catalysed by amidase: KO561_15850, KO561_18630.
* scyllo-Inositol <=> 2,4,6/3,5-Pentahydroxycyclohexanone. scyllo-Inositol + NADP+ <=> 2,4,6/3,5-Pentahydroxycyclohexanone + NADPH + H+ (R09954, EC 1.1.1.-). Catalysed by scyllo-inositol 2-dehydrogenase (NADP+): KO561_02860.
* Methanesulfonic acid <=> Sulfite. Methanesulfonic acid + Reduced FMN + Oxygen <=> FMN + Sulfite + H2O + Formaldehyde (R10206, EC 1.14.14.34, 1.14.14.5). Catalysed by FMN reductase: KO561_03120, ssuE (KO561_04385), ssuE (KO561_07555).
* 3,24-Dioxocholest-4-en-26-oyl-CoA <=> 3-Oxochol-4-en-24-oyl-CoA. 3,24-Dioxocholest-4-en-26-oyl-CoA + CoA <=> 3-Oxochol-4-en-24-oyl-CoA + Propanoyl-CoA (R13467, EC 2.3.1.16). Catalysed by acetyl-CoA acyltransferase: KO561_19125.
* 3,22-Dioxochol-4-en-24-oyl-CoA <=> 3-Oxopregnene-20-carboxyl-CoA. 3,22-Dioxochol-4-en-24-oyl-CoA + CoA <=> 3-Oxopregnene-20-carboxyl-CoA + Acetyl-CoA (R13471, EC 2.3.1.16). Catalysed by acetyl-CoA acyltransferase: KO561_19125.
* 3-[(3aS,4S,5R,7aS)-5-Hydroxy-7a-methyl-1-oxooctahydro-1H-inden-4-yl]-3-oxopropanoyl-CoA <=> (3aS,4S,5R,7aS)-5-Hydroxy-7a-methyl-1-oxooctahydro-1H-indene-4-carboxyl-CoA + Acetyl-CoA. 3-[(3aS,4S,5R,7aS)-5-Hydroxy-7a-methyl-1-oxooctahydro-1H-inden-4-yl]-3-oxopropanoyl-CoA + CoA <=> (3aS,4S,5R,7aS)-5-Hydroxy-7a-methyl-1-oxooctahydro-1H-indene-4-carboxyl-CoA + Acetyl-CoA (R13479, EC 2.3.1.16). Catalysed by acetyl-CoA acyltransferase: KO561_19125.
* 9-Carboxy-6-methyl-3,7-dioxononanoyl-CoA <=> 7-Carboxy-4-methyl-5-oxoheptanoyl-CoA. 9-Carboxy-6-methyl-3,7-dioxononanoyl-CoA + CoA <=> 7-Carboxy-4-methyl-5-oxoheptanoyl-CoA + Acetyl-CoA (R13483, EC 2.3.1.16). Catalysed by acetyl-CoA acyltransferase: KO561_19125.

Other genes on the map:
* kduI (KO561_16340): 5-dehydro-4-deoxy-D-glucuronate isomerase [K01815; EC 5.3.1.17]
* sfnG (KO561_15525): dimethyl sulfone monooxygenase SfnG [K17228; EC 1.14.14.35]

Modules complete in this genome:
* Ectoine biosynthesis, aspartate => ectoine (M00033)
* Pentose phosphate pathway, non-oxidative phase, fructose-6P => ribose-5P (M00007)
* Assimilatory sulfate reduction, sulfate => H2S (M00176)
* Phosphate acetyltransferase-acetate kinase pathway, acetyl-CoA => acetate (M00579)
* CAM (Crassulacean acid metabolism), dark (M00168)
